Pathway: Base excision repair - Chromobacterium phragmitis IIBBL 112-1
KEGG pathway chri03410
Organism: Chromobacterium phragmitis IIBBL 112-1 (Prokaryotes > Bacteria > Betaproteobacteria > Chromobacterium)
Derived from the reference map by orthology, which does not show that the pathway is active here.
Class: Genetic Information Processing > Replication and repair

Genes:
  nth (DK842_01315): endonuclease III [K10773; EC 3.2.2.-, 4.2.99.18]
  DK842_08190: uracil-DNA glycosylase [K03648; EC 3.2.2.27]
  mutY (DK842_03585): A/G-specific adenine glycosylase [K03575; EC 3.2.2.31]
  DK842_11265: formamidopyrimidine-DNA glycosylase [K10563; EC 3.2.2.23, 4.2.99.18]
  DK842_00955: 3-methyladenine DNA glycosylase 2 [K01247; EC 3.2.2.21]
  DK842_16860: DNA-3-methyladenine glycosylase I [K01246; EC 3.2.2.20]
  DK842_02215: uracil-DNA glycosylase [K21929; EC 3.2.2.27]
  xth (DK842_04980): exodeoxyribonuclease III [K01142; EC 3.1.11.2]
  xth (DK842_10125): exodeoxyribonuclease III [K01142; EC 3.1.11.2]
  DK842_05420: DNA polymerase I [K02335; EC 2.7.7.7]
  recJ (DK842_19565): single-stranded-DNA-specific exonuclease RecJ [K07462; EC 3.1.-.-]
  DK842_04570: DNA ligase (NAD(+)) LigA [K01972; EC 6.5.1.2]
